Prokaryote_Universal (emmamglass/reconstructor): noscapine biosynthesis
Organism: an organism or community that the file does not name
8 reactions.
The model file names no subsystems; reactions are grouped by the subsystem or pathway that their identifiers have in BiGG, VMH, KEGG or MetaCyc, so a group may be only a fragment of its pathway.

reaction | equation | compartment | EC | gene rule | PMID
rxn48380_c | O2 + (S)-N-Methylcanadine + Red-NADPH-Hemoprotein-Reductases <-> H2O + H+ + Flavin + (13aS)-14-hydroxy-9,10-dimethoxy-7-methyl-5,8,13,13a-tetrahydro-6H-[1,3]dioxolo[4,5-g]isoquinolino[3,2-a]isoquinolin-7-ium | cytosol | 1.14.14.fj | - | -
rxn46133_c | O2 + Red-NADPH-Hemoprotein-Reductases + (13S,14R)-13-O-acetyl-1-hydroxy-N-methylcanadine <-> H2O + H+ + Flavin + (13S,14R)-13-O-acetyl-1,8-dihydroxy-N-methylcanadine | cytosol | 1.14.14.fl | - | -
rxn47592_c | O2 + Red-NADPH-Hemoprotein-Reductases + (13aS)-14-hydroxy-9,10-dimethoxy-7-methyl-5,8,13,13a-tetrahydro-6H-[1,3]dioxolo[4,5-g]isoquinolino[3,2-a]isoquinolin-7-ium <-> H2O + H+ + Flavin + (13S,14R)-1,13-dihydroxy-N-methylcanadine | cytosol | 1.14.14.fk | - | -
rxn43677_c | Acetyl-CoA + (13S,14R)-1,13-dihydroxy-N-methylcanadine <-> CoA + (13S,14R)-13-O-acetyl-1-hydroxy-N-methylcanadine | cytosol | 2.3.1.df | - | -
rxn44387_c | (13S,14R)-13-O-acetyl-1,8-dihydroxy-N-methylcanadine <-> (S)-(2-formyl-3,4-dimethoxyphenyl)[(5R)-4-hydroxy-6-methyl-5,6,7,8-tetrahydro[1,3]dioxolo[4,5-g]isoquinolin-5-yl]methyl acetate | cytosol | - | - | -
rxn44181_c | S-Adenosyl-L-methionine + (S)-(2-formyl-3,4-dimethoxyphenyl)[(5R)-4-hydroxy-6-methyl-5,6,7,8-tetrahydro[1,3]dioxolo[4,5-g]isoquinolin-5-yl]methyl acetate -> S-Adenosyl-homocysteine + 2 H+ + (S)-(2-formyl-3,4-dimethoxyphenyl)[(5R)-4-methoxy-6-methyl-5,6,7,8-tetrahydro[1,3]dioxolo[4,5-g]isoquinolin-5-yl]methyl acetate | cytosol | 2.1.1.gs | - | -
rxn46455_c | H2O + (S)-(2-formyl-3,4-dimethoxyphenyl)[(5R)-4-methoxy-6-methyl-5,6,7,8-tetrahydro[1,3]dioxolo[4,5-g]isoquinolin-5-yl]methyl acetate <-> Acetate + H+ + (-)-alpha-narcotine hemiacetal | cytosol | 3.1.1.x | - | -
rxn41067_c | NAD + (-)-alpha-narcotine hemiacetal -> NADH + Noscapine | cytosol | 1.1.1.ee | - | -